One subsystem of SRR9205708.asm1 (Gibbons-Lab/2021_microbiome_course_data), a genome-scale metabolic model of an organism or community that the file does not name: 4 reactions and 4 genes.
The model file names no subsystems; reactions are grouped by the subsystem or pathway that their identifiers have in BiGG, VMH, KEGG or MetaCyc, so a group may be only a fragment of its pathway.

reaction | equation | compartment | EC | gene rule | PMID
Dehydroglycine Hydratase | Dehydroglycine + H2O + H+ => Glyoxylate + Ammonium | cytosol | - | none (spontaneous) | -
Glycolate dehydrogenase (NAD) | Glyoxylate + H+ + Nicotinamide adenine dinucleotide - reduced => Glycolate + Nicotinamide adenine dinucleotide | cytosol | 1.1.1.26, 1.1.1.29, 1.1.1.79 | k141_135_6 or k141_161_55 | -
Glycolate dehydrogenase (NADP) | Glyoxylate + H+ + Nicotinamide adenine dinucleotide phosphate - reduced => Glycolate + Nicotinamide adenine dinucleotide phosphate | cytosol | 1.1.1.79 | k141_135_6 or k141_161_55 | -
Glycerate kinase | ATP + (R)-Glycerate => 3-Phospho-D-glycerate + ADP + H+ | cytosol | 2.7.1.31 | k141_161_17 or k141_93_1 | -

Genes: k141_161_17, k141_93_1, k141_135_6, k141_161_55

Subsystem: Glyoxylate Metabolism